One subsystem of KBase model GCF_001941345.1, a genome-scale metabolic model of Corynebacterium stationis: 8 reactions and 6 genes.
The model file names no subsystems; reactions are grouped by the subsystem or pathway that their identifiers have in BiGG, VMH, KEGG or MetaCyc, so a group may be only a fragment of its pathway.

1. acetyl-CoA:3-methyl-2-oxobutanoate C-acetyltransferase (thioester-hydrolysing, carboxymethyl-forming), EC 2.3.3.13, 4.1.3.12
   H2O + Acetyl-CoA + 3-Methyl-2-oxobutanoate => CoA + H+ + 2-Isopropylmalate  (cytosol)
   Genes: leuA
   KEGG R01213

2. 2-Isopropylmalate hydro-lyase, EC 4.2.1.33
   2-Isopropylmalate <=> H2O + 2-Isopropylmaleate  (cytosol)
   Genes: leuD or leuC or (leuC and leuD)
   KEGG R03968

3. 3-Isopropylmalate hydro-lyase, EC 4.2.1.33
   3-Isopropylmalate <=> H2O + 2-Isopropylmaleate  (cytosol)
   Genes: leuD or leuC or (leuC and leuD)
   KEGG R04001

4. (S)-2-Aceto-2-hydroxybutanoate:NADP+ oxidoreductase (isomerizing), EC 1.1.1.86, 5.4.99.3
   2-Aceto-2-hydroxybutanoate <=> (R)-3-Hydroxy-3-methyl-2-oxopentanoate  (cytosol)
   Genes: ilvC
   KEGG R05069

5. (R)-2,3-Dihydroxy-3-methylpentanoate:NADP+ oxidoreductase (isomerizing), EC 1.1.1.86
   NADP + 2,3-Dihydroxy-3-methylvalerate <=> NADPH + H+ + (R)-3-Hydroxy-3-methyl-2-oxopentanoate  (cytosol)
   Genes: ilvC
   KEGG R05068

6. 3-Isopropylmalate:NAD+ oxidoreductase, EC 1.1.1.85
   NAD + 3-Isopropylmalate <=> NADH + H+ + 2-isopropyl-3-oxosuccinate  (cytosol)
   Genes: CSTAT_RS07560
   KEGG R04426

7. (R)-2,3-Dihydroxy-3-methylpentanoate hydro-lyase, EC 4.2.1.9
   2,3-Dihydroxy-3-methylvalerate => H2O + 3MOP  (cytosol)
   Genes: ilvD
   KEGG R05070

8. (R)-2,3-Dihydroxy-3-methylbutanoate:NADP+ oxidoreductase (isomerizing), EC 1.1.1.86
   NADP + 2,3-Dihydroxy-isovalerate <=> NADPH + H+ + 2-Oxo-3-hydroxyisovalerate  (cytosol)
   Genes: ilvC
   KEGG R04440

Genes: leuA, ilvC, leuD, leuC, CSTAT_RS07560, ilvD

Subsystem: Valine, leucine and isoleucine biosynthesis